Draft network from reut: Membrane Lipid Metabolism
Organism: Ralstonia pseudosolanacearum GMI1000
10 reactions and 11 genes.

1. 3-hydroxyacyl-CoA dehydrogenase (3-oxooctanoyl-CoA), EC 1.1.1.35
   NAD+ + hibut <-> mmsa + NADH + H+  (cytosol)
   Genes: (no_ortholog) or (no_ortholog) or (RSc2534) or (no_ortholog) or (no_ortholog) or (RSc2013) or (RSc0244)

2. enoyl-CoA hydratase, EC 4.2.1.17
   H2O + 3mccoa <-> 3hivcoa  (cytosol)
   Genes: (no_ortholog) or (RSc2873) or (no_ortholog) or (no_ortholog) or (no_ortholog) or (RSc2014) or (no_ortholog) or (RSp0647) or (no_ortholog) or (no_ortholog) or (no_ortholog) or (no_ortholog) or (no_ortholog) or (no_ortholog) or (no_ortholog) or (no_ortholog) or (RSc0267) or (RSc0304) or (no_ortholog) or (no_ortholog) or (no_ortholog) or (no_ortholog) or (no_ortholog) or (RSc0474) or (no_ortholog) or (no_ortholog) or (no_ortholog) or (no_ortholog) or (no_ortholog) or (no_ortholog) or (no_ortholog) or (no_ortholog) or (no_ortholog) or (no_ortholog) or (no_ortholog) or (no_ortholog) or (no_ortholog) or (no_ortholog) or (no_ortholog) or (no_ortholog) or (no_ortholog) or (no_ortholog) or (no_ortholog) or (no_ortholog) or (no_ortholog) or (RSc0476) or (no_ortholog)

3. enoyl-CoA hydratase, EC 4.2.1.17
   2mp2ecoa + H2O -> 3hibcoa  (cytosol)
   Genes: (no_ortholog) or (RSc2873) or (no_ortholog) or (no_ortholog) or (no_ortholog) or (RSc2014) or (no_ortholog) or (RSp0647) or (no_ortholog) or (no_ortholog) or (no_ortholog) or (no_ortholog) or (no_ortholog) or (no_ortholog) or (no_ortholog) or (no_ortholog) or (RSc0267) or (RSc0304) or (no_ortholog) or (no_ortholog) or (no_ortholog) or (no_ortholog) or (no_ortholog) or (RSc0474) or (no_ortholog) or (no_ortholog) or (no_ortholog) or (no_ortholog) or (no_ortholog) or (no_ortholog) or (no_ortholog) or (no_ortholog) or (no_ortholog) or (no_ortholog) or (no_ortholog) or (no_ortholog) or (no_ortholog) or (no_ortholog) or (no_ortholog) or (no_ortholog) or (no_ortholog) or (no_ortholog) or (no_ortholog) or (no_ortholog) or (no_ortholog) or (RSc0476) or (no_ortholog)

4. enoyl-CoA hydratase, EC 4.2.1.17
   H2O + 2e5mhdcoa -> 3h5m4ecoa  (cytosol)
   Genes: (no_ortholog) or (RSc2873) or (no_ortholog) or (no_ortholog) or (no_ortholog) or (RSc2014) or (no_ortholog) or (RSp0647) or (no_ortholog) or (no_ortholog) or (no_ortholog) or (no_ortholog) or (no_ortholog) or (no_ortholog) or (no_ortholog) or (no_ortholog) or (RSc0267) or (RSc0304) or (no_ortholog) or (no_ortholog) or (no_ortholog) or (no_ortholog) or (no_ortholog) or (RSc0474) or (no_ortholog) or (no_ortholog) or (no_ortholog) or (no_ortholog) or (no_ortholog) or (no_ortholog) or (no_ortholog) or (no_ortholog) or (no_ortholog) or (no_ortholog) or (no_ortholog) or (no_ortholog) or (no_ortholog) or (no_ortholog) or (no_ortholog) or (no_ortholog) or (no_ortholog) or (no_ortholog) or (no_ortholog) or (no_ortholog) or (no_ortholog) or (RSc0476) or (no_ortholog)

5. 3-hydroxyacyl-CoA dehydrogenase (3-oxododecanoyl-CoA), EC 1.1.1.35
   3h5m4ecoa + NAD+ -> NADH + 5m3o4hcoa + H+  (cytosol)
   Genes: (no_ortholog) or (no_ortholog) or (RSc2534) or (no_ortholog) or (no_ortholog) or (RSc2013) or (RSc0244)

6. enoyl-CoA hydratase, EC 4.2.1.17
   2m2ecoa + H2O -> s3h2mbcoa  (cytosol)
   Genes: (no_ortholog) or (RSc2873) or (no_ortholog) or (no_ortholog) or (no_ortholog) or (RSc2014) or (no_ortholog) or (RSp0647) or (no_ortholog) or (no_ortholog) or (no_ortholog) or (no_ortholog) or (no_ortholog) or (no_ortholog) or (no_ortholog) or (no_ortholog) or (RSc0267) or (RSc0304) or (no_ortholog) or (no_ortholog) or (no_ortholog) or (no_ortholog) or (no_ortholog) or (RSc0474) or (no_ortholog) or (no_ortholog) or (no_ortholog) or (no_ortholog) or (no_ortholog) or (no_ortholog) or (no_ortholog) or (no_ortholog) or (no_ortholog) or (no_ortholog) or (no_ortholog) or (no_ortholog) or (no_ortholog) or (no_ortholog) or (no_ortholog) or (no_ortholog) or (no_ortholog) or (no_ortholog) or (no_ortholog) or (no_ortholog) or (no_ortholog) or (RSc0476) or (no_ortholog)

7. 3-hydroxyacyl-CoA dehydrogenase (3-oxohexanoyl-CoA), EC 1.1.1.35
   s3h2mbcoa + NAD+ <-> NADH + 2maaccoa + H+  (cytosol)
   Genes: (no_ortholog) or (no_ortholog) or (RSc2534) or (no_ortholog) or (no_ortholog) or (RSc2013) or (RSc0244)

8. enoyl-CoA hydratase, EC 4.2.1.17
   H2O + carpcoa -> hadpcoa  (cytosol)
   Genes: (no_ortholog) or (RSc2873) or (no_ortholog) or (no_ortholog) or (no_ortholog) or (RSc2014) or (no_ortholog) or (RSp0647) or (no_ortholog) or (no_ortholog) or (no_ortholog) or (no_ortholog) or (no_ortholog) or (no_ortholog) or (no_ortholog) or (no_ortholog) or (RSc0267) or (RSc0304) or (no_ortholog) or (no_ortholog) or (no_ortholog) or (no_ortholog) or (no_ortholog) or (RSc0474) or (no_ortholog) or (no_ortholog) or (no_ortholog) or (no_ortholog) or (no_ortholog) or (no_ortholog) or (no_ortholog) or (no_ortholog) or (no_ortholog) or (no_ortholog) or (no_ortholog) or (no_ortholog) or (no_ortholog) or (no_ortholog) or (no_ortholog) or (no_ortholog) or (no_ortholog) or (no_ortholog) or (no_ortholog) or (no_ortholog) or (no_ortholog) or (RSc0476) or (no_ortholog)

9. 3-hydroxyacyl-CoA dehydrogenase (3-oxodecanoyl-CoA), EC 1.1.1.35
   hadpcoa + NAD+ -> NADH + ooadpcoa + H+  (cytosol)
   Genes: (no_ortholog) or (no_ortholog) or (RSc2534) or (no_ortholog) or (no_ortholog) or (RSc2013) or (RSc0244)

10. 3-hydroxy-myristoyl-ACP synthesis
   c120ACP + 2 H+ + NADPH + Malonyl-[acyl-carrier protein] -> NADP+ + (R)-3-Hydroxytetradecanoyl-[acyl-carrier protein] + ACP + CO2  (cytosol)

Genes: no_ortholog, RSc2534, RSc2013, RSc0244, RSc2873, RSc2014, RSp0647, RSc0267, RSc0304, RSc0474, RSc0476